MethanosarcinaBarkeri.mdl (vicru93/Community-scale-metabolic-modelling-in-AD): Propanoate metabolism
Organism: an organism or community that the file does not name
6 reactions and 18 genes.
The model file names no subsystems; reactions are grouped by the subsystem or pathway that their identifiers have in BiGG, VMH, KEGG or MetaCyc, so a group may be only a fragment of its pathway.

1. Propionyladenylate:CoA propionyltransferase (rxn00675_c0), EC 6.2.1.17, 6.2.1.1
   CoA + Propionyladenylate -> AMP + H+ + Propionyl-CoA  (cytosol)
   Genes: MethanosarcinaBarkeri.CDS.5084 and MethanosarcinaBarkeri.CDS.5084_mRNA
   KEGG R00926; MetaNetX MNXR138680

2. propanoyl-CoA:phosphate propanoyltransferase (rxn00670_c0), EC 2.3.1.-, 2.3.1.222, 2.3.1.8
   Phosphate + Propionyl-CoA <-> CoA + Propionyl phosphate  (cytosol)
   Genes: MethanosarcinaBarkeri.CDS.3386 and MethanosarcinaBarkeri.CDS.3386_mRNA
   Rhea 28047, 28049; KEGG R00921; MetaNetX MNXR102416

3. Propanoate:CoA ligase (ADP-forming) (rxn00669_c0), EC 6.2.1.13
   ATP + CoA + Propionate -> ADP + Phosphate + Propionyl-CoA  (cytosol)
   Genes: MethanosarcinaBarkeri.CDS.3175 and MethanosarcinaBarkeri.CDS.3175_mRNA
   Rhea 29846; KEGG R00920; MetaNetX MNXR106752

4. Propane-1,3-diol:NAD+ 1-oxidoreductase (rxn01710_c0), EC 1.1.1.202, 1.1.1.1
   NADH + H+ + Propanal <-> NAD + Optal  (cytosol)
   Genes: MethanosarcinaBarkeri.CDS.4871 and MethanosarcinaBarkeri.CDS.4871_mRNA
   Rhea 50707; KEGG R02377; MetaNetX MNXR95727

5. 2-oxobutanoate:ferredoxin 2-oxidoreductase (CoA-propanoylating) (rxn14178_c0), EC 1.2.7.2, 1.2.7.1
   CoA + 2-Oxobutyrate + 2 Oxidizedferredoxin -> CO2 + H+ + Propionyl-CoA + 2 Reducedferredoxin  (cytosol)
   Genes: MethanosarcinaBarkeri.CDS.1671_mRNA and MethanosarcinaBarkeri.CDS.1673 and MethanosarcinaBarkeri.CDS.1672_mRNA and MethanosarcinaBarkeri.CDS.340_mRNA and MethanosarcinaBarkeri.CDS.1672 and MethanosarcinaBarkeri.CDS.340 and MethanosarcinaBarkeri.CDS.1671 and MethanosarcinaBarkeri.CDS.1673_mRNA and MethanosarcinaBarkeri.CDS.1670 and MethanosarcinaBarkeri.CDS.1670_mRNA
   KEGG R01199; MetaNetX MNXR106860

6. 1-aminocyclopropane-1-carboxylate aminohydrolase (isomerizing) (rxn00738_c0), EC 3.5.99.7, 4.1.99.4
   NH3 + 2-Oxobutyrate -> 1-Aminocyclopropane-1-carboxylate + H2O  (cytosol)
   Rhea 16934, 16936; KEGG R00997; MetaNetX MNXR95217